AGORA2 Streptococcus pneumoniae SP14 BS292: Pentose and glucuronate interconversions
Organism: Streptococcus pneumoniae SP14 BS292
6 reactions and 4 genes.

1. L-arabinitol:NADP oxidoreductase, EC 1.1.1.21
   L-arabinitol + NADP+ <-> L-arabinose + H+ + NADPH  (cytosol)
   Genes: CGSSP14BS292_RS17150

2. L-arabinose isomerase, EC 5.3.1.4
   L-arabinose <-> L-Ribulose  (cytosol)

3. 2-dehydro-3-deoxygluconokinase, EC 2.7.1.178, 2.7.1.45
   2-Dehydro-3-deoxy-D-gluconate + ATP -> 2-Dehydro-3-deoxy-D-gluconate 6-phosphate + ADP + H+  (cytosol)
   Genes: CGSSP14BS292_RS14430

4. L-ribulose-5-phosphate 3-epimerase, EC 5.1.3.22, 5.-.-.-
   L-Ribulose 5-phosphate <-> L-Xylulose 5-phosphate  (cytosol)
   Genes: 497962.4.1730_38.peg

5. L-ribulose-phosphate 4-epimerase, EC 5.1.3.4
   L-Ribulose 5-phosphate <-> D-xylulose 5-phosphate(2-)  (cytosol)
   Genes: CGSSP14BS292_RS22365

6. xylose isomerase, EC 5.3.1.5
   aldehydo-D-xylose <-> D-xylulose  (cytosol)

Genes: CGSSP14BS292_RS17150, CGSSP14BS292_RS14430, 497962.4.1730_38.peg, CGSSP14BS292_RS22365